Cardiolipin Biosynthesis CL(12:0/i-13:0/17:0/a-25:0) (SMP0267595)

Organism: Mus musculus
Category: Metabolite Pathway / Metabolic

Description:
Cardiolipin (CL) is an important component of the inner mitochondrial membrane where it constitutes about 20% of the total lipid composition. It is essential for the optimal function of numerous enzymes that are involved in mitochondrial energy metabolism (Wikipedia). Cardiolipin biosynthesis occurs mainly in the mitochondria, but there also exists an alternative synthesis route for CDP-diacylglycerol that takes place in the endoplasmic reticulum. This second route may supplement this pathway. All membrane-localized enzymes are coloured dark green in the image. First, dihydroxyacetone phosphate (or glycerone phosphate) from glycolysis is used by the cytosolic enzyme glycerol-3-phosphate dehydrogenase [NAD(+)] to synthesize sn-glycerol 3-phosphate. Second, the mitochondrial outer membrane enzyme glycerol-3-phosphate acyltransferase esterifies an acyl-group to the sn-1 position of sn-glycerol 3-phosphate to form 1-acyl-sn-glycerol 3-phosphate (lysophosphatidic acid or LPA). Third, the enzyme 1-acyl-sn-glycerol-3-phosphate acyltransferase converts LPA into phosphatidic acid (PA or 1,2-diacyl-sn-glycerol 3-phosphate) by esterifying an acyl-group to the sn-2 position of the glycerol backbone. PA is then transferred to the inner mitochondrial membrane to continue cardiolipin synthesis. Fourth, magnesium-dependent phosphatidate cytidylyltransferase catalyzes the conversion of PA into CDP-diacylglycerol. Fifth, CDP-diacylglycerol--glycerol-3-phosphate 3-phosphatidyltransferase synthesizes phosphatidylglycerophosphate (PGP). Sixth, phosphatidylglycerophosphatase and protein-tyrosine phosphatase dephosphorylates PGP to form phosphatidylglycerol (PG). Last, cardiolipin synthase catalyzes the synthesis of cardiolipin by transferring a phosphatidyl group from a second CDP-diacylglycerol to PG. It requires a divalent metal cation cofactor.

References:
PMID 3027100, PMID 3755721, PMID 3015943, PMID 1721057, PMID 16682971, PMID 16141072